SRR9205864.asm1 (Gibbons-Lab/2021_microbiome_course_data): Lysine metabolism
Organism: an organism or community that the file does not name
3 reactions and 1 gene.
The model file names no subsystems; reactions are grouped by the subsystem or pathway that their identifiers have in BiGG, VMH, KEGG or MetaCyc, so a group may be only a fragment of its pathway.

1. 2 Oxoadipatelipoamde 2 oxidoreductase decarboxylating and acceptor succinylating (OXOADLR), EC 1.2.4.2
   2 Oxoadipate + H+ + Lipoamide → S-Glutaryldihydrolipoamide + CO2  (cytosol)
   Genes: k141_3145_168

2. Glutaryl CoAdihydrolipoamide S succinyltransferase (GLCOASYNT), EC 2.3.1.61
   S-Glutaryldihydrolipoamide + CoA ⇌ Dihydrolipoamide + Glutaryl-CoA mitochondria  (cytosol)
   Genes: k141_3145_168

3. Glutaryl-CoA dehydrogenase (citosol) (GLUTCOADHc), EC 1.3.8.6, 1.3.99.7
   FAD + Glutaryl-CoA mitochondria + H+ → Crotonoyl-CoA + CO2 + FADH2  (cytosol)